Glycolysis / Gluconeogenesis in Mediterraneibacter gnavus ATCC 29149
Subsystem of Ruminococcus gnavus ATCC 29149 (cgj-tang/MAMBO_MCMC_run), a genome-scale metabolic model of Mediterraneibacter gnavus ATCC 29149. It holds 21 reactions and 30 genes.
The model file names no subsystems; reactions are grouped by the subsystem or pathway that their identifiers have in BiGG, VMH, KEGG or MetaCyc, so a group may be only a fragment of its pathway.

reaction | equation | compartment | EC | gene rule | PMID
6-phospho-beta-glucosidase | H2O + Salicin 6-phosphate → 2-(Hydroxymethyl)phenol + D-Glucose 6-phosphate | cytosol | 3.2.1.86 | 0000000.0.peg.1514 [g18] or 0000000.0.peg.2134 [g19] or 0000000.0.peg.2250 [g20] or 0000000.0.peg.2365 [g21] or 0000000.0.peg.718 [g22] | -
glucose-6-phosphate isomerase | D-Glucose 6-phosphate ⇌ D-Fructose 6-phosphate | cytosol | 5.3.1.9 | 411470.6.peg.2745 [g510] | -
beta-D-Glucose 6-phosphate ketol-isomerase | beta-D-glucose 6-phosphate ⇌ D-Fructose 6-phosphate | cytosol | 5.3.1.9 | 0000000.0.peg.2745 [g305] | -
phosphofructokinase | ATP + D-Fructose 6-phosphate → ADP + D-Fructose 1,6-bisphosphate + H+ | cytosol | 2.7.1.11 | 411470.6.peg.1178 [g495] or 411470.6.peg.2677 [g496] | -
fructose-bisphosphate aldolase | D-Fructose 1,6-bisphosphate ⇌ Dihydroxyacetone phosphate + Glyceraldehyde 3-phosphate | cytosol | 4.1.2.13 | 411470.6.peg.1412 [g270] | -
triose-phosphate isomerase | Dihydroxyacetone phosphate ⇌ Glyceraldehyde 3-phosphate | cytosol | 5.3.1.1 | 411470.6.peg.1528 [g622] | -
glyceraldehyde-3-phosphate dehydrogenase | Glyceraldehyde 3-phosphate + NAD+ + phosphate ⇌ 3-Phospho-D-glyceroyl phosphate + H+ + NADH | cytosol | 1.2.1.12 | 411470.6.peg.1526 [g311] | -
phosphoglycerate kinase | 3-Phospho-D-glycerate + ATP ⇌ 3-Phospho-D-glyceroyl phosphate + ADP | cytosol | 2.7.2.3 | 411470.6.peg.1527 [g511] | -
fructose-bisphosphatase | D-Fructose 1,6-bisphosphate + H2O → D-Fructose 6-phosphate + phosphate | cytosol | 3.1.3.11 | 411470.6.peg.3114 [g272] | -
Pyrophosphate--fructose 6-phosphate 1-phosphotransferase, beta subunit (EC 2.7.1.90) | D-Fructose 6-phosphate + Diphosphate → D-Fructose 1,6-bisphosphate + H+ + phosphate | cytosol | - | 411470.6.peg.2540 [g497] | -
Arbutin 6-phosphate glucohydrolase | Arbutin 6-phosphate + H2O → beta-D-glucose 6-phosphate + Hydroquinone | cytosol | 3.2.1.86 | 0000000.0.peg.1514 [g18] or 0000000.0.peg.2134 [g19] or 0000000.0.peg.2250 [g20] or 0000000.0.peg.2365 [g21] or 0000000.0.peg.718 [g22] | -
enolase | D-Glycerate 2-phosphate ⇌ H2O + Phosphoenolpyruvate | cytosol | 4.2.1.11 | 411470.6.peg.3387 [g267] or 411470.6.peg.724 [g268] | -
pyruvate kinase | ADP + H+ + Phosphoenolpyruvate → ATP + pyruvate | cytosol | 3.4.2.1 | 0000000.0.peg.452 [g559] | -
L-lactate dehydrogenase | (S)-lactate + NAD+ ⇌ H+ + NADH + pyruvate | cytosol | 1.1.1.27 | 0000000.0.peg.1160 [g420] or 0000000.0.peg.2193 [g421] or 0000000.0.peg.526 [g422] | -
aldose 1-epimerase (glucose), reversible | beta D-glucose ⇌ D-glucose | cytosol | 5.1.3.3 | 0000000.0.peg.1567 [g307] | -
hexokinase (D-glucose:ATP) | ATP + D-glucose → ADP + D-Glucose 6-phosphate + H+ | cytosol | 1.1.1.35 | 411470.6.peg.2925 [g363] | -
glucose-1-phosphate adenylyltransferase | ATP + D-Glucose 1-phosphate + H+ → ADP alpha-D-glucoside(2-) + Diphosphate | cytosol | 2.7.7.27 | 0000000.0.peg.1373 [g320] and 0000000.0.peg.1565 [g321] and 0000000.0.peg.1566 [g322] | -
ATPD-glucose 6-phosphotransferase | ATP + beta D-glucose → ADP + beta-D-glucose 6-phosphate + H+ | cytosol | 2.7.1.1 | 0000000.0.peg.2925 [g366] | -
pyruvate dehydrogenase (dihydrolipoamide dehydrogenase) | dihydrolipoamide + NAD+ → H+ + lipoamide + NADH | cytosol | 1.8.1.4 | - | -
phosphoglycerate mutase | D-Glycerate 2-phosphate ⇌ 3-Phospho-D-glycerate | cytosol | 5.4.2.1 | 411470.6.peg.1699 [g515] | -
D-Glyceraldehyde:NAD+ oxidoreductase Glycerolipid metabolism EC:1.2.1.3 | D-Glyceraldehyde + H2O + NAD+ ⇌ D-glycerate + 2 H+ + NADH | cytosol | 1.2.1.3 | 0000000.0.peg.1312 [g23] or 0000000.0.peg.3340 [g24] | -